One subsystem of Path2Models BMID000000142792, a genome-scale metabolic model of Chlamydia trachomatis L1/224: 4 reactions and 5 genes.
The model assigns no subsystems; reactions are grouped by the KEGG pathway of their KEGG reaction, so a group may be only a fragment of its pathway. Arrows are two-way because the pipeline did not curate directions.

- CO(2) + D-ribulose 5-phosphate(2-) + NADPH <-> 6-phosphonatooxy-D-gluconate + NADP(+) in the intracellular. 6-phospho-D-gluconate:NADP+ 2-oxidoreductase (decarboxylating) (EC 1.1.1.-, 1.1.1.44), encoded by L1224_00066 or MetaCyc_GJU4_67_MONOMER.
- H(+) + 6-O-phosphono-D-glucono-1,5-lactone + NADPH <-> NADP(+) + beta-D-glucose 6-phosphate(2-) in the intracellular. D-glucose-6-phosphate:NADP+ 1-oxidoreductase (EC 1.1.1.49), encoded by L1224_00186 or MetaCyc_GJU4_194_MONOMER.
- H2O + L-cysteinylglycine <-> glycine + L-cysteine zwitterion in the intracellular. L-cysteinylglycine dipeptidase (EC 3.4.11.1, 3.4.11.2, 3.4.11.23, 3.4.13.-, 3.4.13.18, 3.4.13.3), encoded by L1224_00047.
- H2O + R-S-Cysteinylglycine <-> S-alkyl-L-cysteine + glycine in the intracellular. R04951 (EC 3.4.11.1, 3.4.11.2, 3.4.11.23, 3.4.13.-), encoded by L1224_00047.

Genes: L1224_00066, MetaCyc_GJU4_67_MONOMER, L1224_00186, MetaCyc_GJU4_194_MONOMER, L1224_00047

Subsystem: Glutathione metabolism